Exchange/demand reaction in an organism or community that the file does not name
Subsystem of ecoli_isobutanol (extrevaro/StrainDesignPipeline), a genome-scale metabolic model of an organism or community that the file does not name. It holds 2 reactions.
The model file names no subsystems; reactions are grouped by the subsystem or pathway that their identifiers have in BiGG, VMH, KEGG or MetaCyc, so a group may be only a fragment of its pathway.

Boundary reactions, cytosol, leaves the system: 4 Hydroxy benzyl alcohol; 5'_deoxyribose.